Cardiolipin Biosynthesis CL(10:0/i-13:0/a-15:0/18:0) (SMP0180809)

Organism: Homo sapiens
Category: Metabolic

Description
Cardiolipin (CL) is an important component of the inner mitochondrial membrane where it constitutes about 20% of the total lipid composition. It is essential for the optimal function of numerous enzymes that are involved in mitochondrial energy metabolism (Wikipedia). Cardiolipin biosynthesis occurs mainly in the mitochondria, but there also exists an alternative synthesis route for CDP-diacylglycerol that takes place in the endoplasmic reticulum. This second route may supplement this pathway. All membrane-localized enzymes are coloured dark green in the image. First, dihydroxyacetone phosphate (or glycerone phosphate) from glycolysis is used by the cytosolic enzyme glycerol-3-phosphate dehydrogenase [NAD(+)] to synthesize sn-glycerol 3-phosphate. Second, the mitochondrial outer membrane enzyme glycerol-3-phosphate acyltransferase esterifies an acyl-group to the sn-1 position of sn-glycerol 3-phosphate to form 1-acyl-sn-glycerol 3-phosphate (lysophosphatidic acid or LPA). Third, the enzyme 1-acyl-sn-glycerol-3-phosphate acyltransferase converts LPA into phosphatidic acid (PA or 1,2-diacyl-sn-glycerol 3-phosphate) by esterifying an acyl-group to the sn-2 position of the glycerol backbone. PA is then transferred to the inner mitochondrial membrane to continue cardiolipin synthesis. Fourth, magnesium-dependent phosphatidate cytidylyltransferase catalyzes the conversion of PA into CDP-diacylglycerol. Fifth, CDP-diacylglycerol--glycerol-3-phosphate 3-phosphatidyltransferase synthesizes phosphatidylglycerophosphate (PGP). Sixth, phosphatidylglycerophosphatase and protein-tyrosine phosphatase dephosphorylates PGP to form phosphatidylglycerol (PG). Last, cardiolipin synthase catalyzes the synthesis of cardiolipin by transferring a phosphatidyl group from a second CDP-diacylglycerol to PG. It requires a divalent metal cation cofactor.

Reactions among these elements
1. Dihydroxyacetone phosphate + NADH => Glycerol 3-phosphate + NAD; catalysed by Glycerol-3-phosphate dehydrogenase [NAD(+)], cytoplasmic (GPD1)
2. Decanoyl-CoA + Glycerol 3-phosphate => Coenzyme A + LysoPA(10:0/0:0); catalysed by Glycerol-3-phosphate acyltransferase (GPAM), glycerol-3-phosphate acyltransferase
3. LysoPA(10:0/0:0) + Isotridecanoyl-CoA => Coenzyme A + PA(10:0/i-13:0); catalysed by 1-Acyl-sn-glycerol-3-phosphate acyltransferase epsilon

Proteins
Glycerol-3-phosphate dehydrogenase [NAD(+)], cytoplasmic (GPD1, P21695); 1-Acyl-sn-glycerol-3-phosphate acyltransferase epsilon (AGPAT5, Q9NUQ2); Phosphatidate cytidylyltransferase 2 (CDS2, O95674); CDP-diacylglycerol--glycerol-3-phosphate 3-phosphatidyltransferase, mitochondrial (PGS1, Q32NB8); Phosphatidylglycerophosphatase and protein-tyrosine phosphatase 1 (PTPMT1, Q8WUK0); Cardiolipin synthase (CRLS1, Q9UJA2); Glycerol-3-phosphate acyltransferase

Genes in the diagram
GPAM

Metabolites
Coenzyme A; Cytidine monophosphate; Cytidine triphosphate; Decanoyl-CoA; Dihydroxyacetone phosphate; Glycerol 3-phosphate; Hydrogen Ion; Isotridecanoyl-CoA; LysoPA(10:0/0:0); NAD; NADH; PA(10:0/i-13:0); PG(16:0/16:0); Phosphate; Pyrophosphate; Water

References
PMID 16678169, PMID 21173190, PMID 22409430, PMID 18238778, PMID 16460752, PMID 24549054, PMID 7772607, PMID 14702039, PMID 17974005